Pathway: Propanoate metabolism - Vibrio anguillarum 775
KEGG pathway van00640
Organism: Vibrio anguillarum 775 (Prokaryotes > Bacteria > other Gammaproteobacteria > Vibrio)
Projected from a reference pathway through KEGG orthologs, so not all of it need apply to this organism.
Class: Metabolism > Carbohydrate metabolism

Methylcitrate cycle (module M00982, complete in this genome):
1. Oxaloacetate + Propanoyl-CoA <=> 2-Methylcitrate. 2-Methylcitrate + CoA <=> Propanoyl-CoA + Oxaloacetate + H2O (R00931, EC 2.3.3.5). Catalysed by 2-methylcitrate synthase: VAA_02058.
2. 2-Methylcitrate => 2-Methyl-trans-aconitate. 2-Methylcitrate <=> 2-Methyl-trans-aconitate + H2O (R11263, EC 4.2.1.117). Catalysed by 2-methylcitrate dehydratase (2-methyl-trans-aconitate forming): VAA_02060.
3. 2-Methyl-trans-aconitate <=> (Z)-But-2-ene-1,2,3-tricarboxylate (R11264, EC 5.3.3.-). Catalysed by 2-methylaconitate isomerase: VAA_02061.
4. (Z)-But-2-ene-1,2,3-tricarboxylate <=> (2S,3R)-3-Hydroxybutane-1,2,3-tricarboxylate. (2S,3R)-3-Hydroxybutane-1,2,3-tricarboxylate <=> (Z)-But-2-ene-1,2,3-tricarboxylate + H2O (R04425, EC 4.2.1.99). Catalysed by aconitate hydratase 2 / 2-methylisocitrate dehydratase: VAA_00761.
5. (2S,3R)-3-Hydroxybutane-1,2,3-tricarboxylate <=> Succinate. (2S,3R)-3-Hydroxybutane-1,2,3-tricarboxylate <=> Pyruvate + Succinate (R00409, EC 4.1.3.30). Catalysed by methylisocitrate lyase: VAA_02057.
6. Succinate => Fumarate. Quinone + Succinate <=> Hydroquinone + Fumarate (R02164, EC 1.3.5.1). Catalysed by succinate dehydrogenase flavoprotein subunit: VAA_03413; succinate dehydrogenase iron-sulfur subunit: VAA_03412; succinate dehydrogenase cytochrome b subunit: VAA_03415; succinate dehydrogenase membrane anchor subunit: VAA_03414; succinate dehydrogenase flavoprotein subunit: VAA_02609; succinate dehydrogenase iron-sulfur subunit: VAA_02608; succinate dehydrogenase subunit C: VAA_02607; succinate dehydrogenase subunit D: VAA_02606.
7. Fumarate => (S)-Malate. (S)-Malate <=> Fumarate + H2O (R01082, EC 4.2.1.2). Catalysed by fumarate hydratase, class I: VAA_01430.
8. (S)-Malate => Oxaloacetate. (S)-Malate + NAD+ <=> Oxaloacetate + NADH + H+ (R00342, EC 1.1.1.37). Catalysed by malate dehydrogenase: VAA_01685.

Further reactions:
* Propenoyl-CoA <=> 3-Hydroxypropionyl-CoA. 3-Hydroxypropionyl-CoA <=> Propenoyl-CoA + H2O (R03045, EC 4.2.1.17). Catalysed by 3-hydroxyacyl-CoA dehydrogenase / enoyl-CoA hydratase / 3-hydroxybutyryl-CoA epimerase: VAA_02360; 3-hydroxyacyl-CoA dehydrogenase / enoyl-CoA hydratase / 3-hydroxybutyryl-CoA epimerase / enoyl-CoA isomerase: VAA_00818.
* 3-Oxopropanoate => Acetyl-CoA. 3-Oxopropanoate + CoA + NAD+ <=> Acetyl-CoA + CO2 + NADH + H+ (R00705, EC 1.2.1.18, 1.2.1.27). Catalysed by malonate-semialdehyde dehydrogenase (acetylating) / methylmalonate-semialdehyde dehydrogenase: VAA_1482.
* 3-Oxopropanoate => Acetyl-CoA. 3-Oxopropanoate + CoA + NADP+ <=> Acetyl-CoA + CO2 + NADPH + H+ (R00706, EC 1.2.1.18). Catalysed by malonate-semialdehyde dehydrogenase (acetylating) / methylmalonate-semialdehyde dehydrogenase: VAA_1482.
* Propanoyl-CoA <=> Propionyladenylate. Propionyladenylate + CoA <=> AMP + Propanoyl-CoA (R00926, EC 6.2.1.1, 6.2.1.17). Catalysed by acetyl-CoA synthetase: VAA_02547; propionyl-CoA synthetase: VAA_02062.
* Propionyladenylate <=> Propanoate. ATP + Propanoate <=> Diphosphate + Propionyladenylate (R01354, EC 6.2.1.1, 6.2.1.17). Catalysed by acetyl-CoA synthetase: VAA_02547; propionyl-CoA synthetase: VAA_02062.
* Propanoyl phosphate <=> Propanoyl-CoA. Propanoyl-CoA + Orthophosphate <=> Propanoyl phosphate + CoA (R00921, EC 2.3.1.8). Catalysed by phosphate acetyltransferase: VAA_03243.
* 2-Oxobutanoate <=> Propanoyl-CoA. 2-Oxobutanoate + CoA <=> Propanoyl-CoA + Formate (R06987, EC 2.3.1.54). Catalysed by formate C-acetyltransferase: VAA_03184.
* Enzyme N6-(dihydrolipoyl)lysine => Enzyme N6-(lipoyl)lysine. Enzyme N6-(dihydrolipoyl)lysine + NAD+ <=> Enzyme N6-(lipoyl)lysine + NADH + H+ (R07618, EC 1.8.1.4). Catalysed by dihydrolipoyl dehydrogenase: VAA_02624, VAA_00742.
* Propanoate <=> Propanoyl phosphate. ATP + Propanoate <=> ADP + Propanoyl phosphate (R01353, EC 2.7.2.1). Catalysed by acetate kinase: VAA_03004, VAA_03242.
* Acetyl-CoA => Malonyl-CoA. ATP + Acetyl-CoA + HCO3- <=> ADP + Orthophosphate + Malonyl-CoA (R00742, EC 6.4.1.2). Catalysed by acetyl-CoA carboxylase, biotin carboxylase subunit: VAA_02544; acetyl-CoA carboxylase carboxyl transferase subunit alpha: VAA_03561; acetyl-CoA carboxylase carboxyl transferase subunit beta: VAA_02096; acetyl-CoA carboxylase biotin carboxyl carrier protein: VAA_02545.
* (S)-Methylmalonate semialdehyde => Propanoyl-CoA. (S)-Methylmalonate semialdehyde + CoA + NAD+ <=> Propanoyl-CoA + CO2 + NADH + H+ (R00935, EC 1.2.1.27). Catalysed by malonate-semialdehyde dehydrogenase (acetylating) / methylmalonate-semialdehyde dehydrogenase: VAA_1482.
* Succinate <=> Succinyl-CoA. ATP + Succinate + CoA <=> ADP + Orthophosphate + Succinyl-CoA (R00405, EC 6.2.1.5). Catalysed by succinyl-CoA synthetase alpha subunit: VAA_03407; succinyl-CoA synthetase beta subunit: VAA_03408.
* Glycerone phosphate => Methylglyoxal. Glycerone phosphate <=> Methylglyoxal + Orthophosphate (R01016, EC 4.2.3.3). Catalysed by methylglyoxal synthase: VAA_01557.
* Methylglyoxal => Hydroxyacetone. Methylglyoxal + NADPH + H+ <=> Hydroxyacetone + NADP+ (R02528, EC 1.1.1.-). Catalysed by NADP-dependent alcohol dehydrogenase: VAA_01567.

Modules complete in this genome:
* Methylcitrate cycle (M00982)
